# Glycerophospholipid metabolism - Gordonia sp. JH63
KEGG pathway goj00564
Organism: Gordonia sp. JH63 (Prokaryotes > Bacteria > Actinomycetota > Gordonia)
Projected from a reference pathway through KEGG orthologs, so not all of it need apply to this organism.
Class: Metabolism > Lipid metabolism

Phosphatidylethanolamine (PE) biosynthesis, PA => PS => PE (module M00093, complete in this genome)
1) Phosphatidate => CDP-diacylglycerol. CTP + Phosphatidate <=> Diphosphate + CDP-diacylglycerol (R01799, EC 2.7.7.41). Catalysed by phosphatidate cytidylyltransferase: GR168_10005.
2) CDP-diacylglycerol => Phosphatidylserine. CDP-diacylglycerol + L-Serine <=> CMP + Phosphatidylserine (R01800, EC 2.7.8.8). Catalysed by CDP-diacylglycerol---serine O-phosphatidyltransferase: GR168_03185.
3) Phosphatidylserine => Phosphatidylethanolamine. Phosphatidylserine <=> Phosphatidylethanolamine + CO2 (R02055, EC 4.1.1.65). Catalysed by phosphatidylserine decarboxylase: GR168_03190.

Further reactions
* 1,2-Diacyl-sn-glycerol => Phosphatidate. ATP + 1,2-Diacyl-sn-glycerol <=> ADP + Phosphatidate (R02240, EC 2.7.1.107). Catalysed by diacylglycerol kinase (ATP): GR168_22790.
* sn-Glycero-3-phosphocholine => sn-Glycerol 3-phosphate + Choline. sn-Glycero-3-phosphocholine + H2O <=> Choline + sn-Glycerol 3-phosphate (R01030, EC 3.1.4.46). Catalysed by glycerophosphoryl diester phosphodiesterase: GR168_01245.
* sn-Glycerol 3-phosphate <=> Glycerone phosphate. sn-Glycerol 3-phosphate + NAD+ <=> Glycerone phosphate + NADH + H+ (R00842, EC 1.1.1.94). Catalysed by glycerol-3-phosphate dehydrogenase (NAD(P)+): GR168_15495.
* 1-Acyl-sn-glycerol 3-phosphate => Phosphatidate. Phosphatidate + CoA <=> 1-Acyl-sn-glycerol 3-phosphate + Acyl-CoA (R02241, EC 2.3.1.51). Catalysed by 1-acyl-sn-glycerol-3-phosphate acyltransferase: GR168_00260, GR168_14600.
* sn-Glycerol 3-phosphate <=> Glycerone phosphate. sn-Glycerol 3-phosphate + NADP+ <=> Glycerone phosphate + NADPH + H+ (R00844, EC 1.1.1.94). Catalysed by glycerol-3-phosphate dehydrogenase (NAD(P)+): GR168_15495.
* sn-Glycerol 3-phosphate <=> Glycerone phosphate. sn-Glycerol 3-phosphate + FAD <=> Glycerone phosphate + FADH2 (R00848, EC 1.1.5.3). Catalysed by glycerol-3-phosphate dehydrogenase: GR168_08315, GR168_22780.
* sn-Glycerol 3-phosphate => 1-Acyl-sn-glycerol 3-phosphate. sn-Glycerol 3-phosphate + Acyl-CoA <=> 1-Acyl-sn-glycerol 3-phosphate + CoA (R00851, EC 2.3.1.15). Catalysed by glycerol-3-phosphate O-acyltransferase: GR168_21875.
* Ethanolamine <=> Acetaldehyde. Ethanolamine <=> Acetaldehyde + Ammonia (R00749, EC 4.3.1.7). Catalysed by ethanolamine ammonia-lyase large subunit: GR168_14090; ethanolamine ammonia-lyase small subunit: eutC (GR168_14095).
* sn-Glycero-3-phosphoethanolamine => Ethanolamine + sn-Glycerol 3-phosphate. sn-Glycero-3-phosphoethanolamine + H2O <=> Ethanolamine + sn-Glycerol 3-phosphate (R01470, EC 3.1.4.46). Catalysed by glycerophosphoryl diester phosphodiesterase: GR168_01245.
* CDP-diacylglycerol => Phosphatidylglycerophosphate. CDP-diacylglycerol + sn-Glycerol 3-phosphate <=> CMP + Phosphatidylglycerophosphate (R01801, EC 2.7.8.5). Catalysed by CDP-diacylglycerol---glycerol-3-phosphate 3-phosphatidyltransferase: pgsA (GR168_10375).
* CDP-diacylglycerol + Phosphatidylglycerol => Cardiolipin. Phosphatidylglycerol + CDP-diacylglycerol <=> Cardiolipin + CMP (R02030, EC 2.7.8.41). Catalysed by cardiolipin synthase (CMP-forming): GR168_13305.

Modules complete in this genome
* Phosphatidylethanolamine (PE) biosynthesis, PA => PS => PE (M00093)
